AGORA2 Vibrio parahaemolyticus AQ3810: Pyruvate metabolism
Organism: Vibrio parahaemolyticus AQ3810
24 reactions and 65 genes.

reaction | equation | compartment | EC | gene rule | PMID
aldehyde dehydrogenase (aminoacetaldehyde, nad[c]) | Aminoacetaldehyde + H2O + NAD+ <=> Glycine + 2 H+ + NADH | cytosol | 1.2.1.3 | WP_005454981.1 or D030_RS03100 or WP_005464662.1 or WP_005454152.1 or D030_RS24975 or WP_005464448.1 | -
acetaldehyde dehydrogenase (acetylating) | Acetaldehyde + CoA + NAD+ <=> Acetyl-CoA + H+ + NADH | cytosol | 1.2.1.10 | D030_RS08340 | -
Acetyl-CoA:carbon-dioxide ligase (ADP-forming) | Acetyl-CoA + Carboxybiotin-carboxyl-carrier protein => Holocarboxylase (biotin covalent bound to Lys residue of apoC) + Malonyl-CoA | cytosol | 6.4.1.2 | (D030_RS03255 or D030_RS08055) and D030_RS19590 | -
phosphotransacetylase | Acetyl-CoA + phosphate <=> Acetyl phosphate + CoA | cytosol | 2.3.1.8 | D030_RS21055 or WP_031843407.1 | -
acetate kinase | Acetate + ATP <=> Acetyl phosphate + ADP | cytosol | 2.7.2.1 | D030_RS02290 or WP_005483382.1 or WP_005461478.1 or D030_RS21050 | -
acylphosphatase (2) | Acetyl phosphate + H2O => Acetate + H+ + phosphate | cytosol | 3.6.1.7 | D030_RS10515 | -
(R)-Acetoin racemase | (R)-Acetoin <=> (S)-Acetoin | cytosol | - | WP_005496581.1 or D030_RS11500 | -
2-Oxogluterate synthase | CO2 + NADH + Succinyl-CoA => 2-Oxoglutarate + CoA + NAD+ | cytosol | 1.2.4.2, 1.8.1.4, 2.3.1.61 | D030_RS04050 or D030_RS04055 | -
alcohol dehydrogenase (glycerol) | D-Glyceraldehyde + H+ + NADH <=> Glycerol + NAD+ | cytosol | 1.1.1.1 | D030_RS07020 or WP_005460396.1 or WP_005461954.1 or WP_031842457.1 or D030_RS08340 or WP_005459658.1 or D030_RS02075 or WP_005454895.1 or WP_050601918.1 | -
alcohol dehydrogenase (butanol) | butanol + NAD+ <=> Butanal + H+ + NADH | cytosol | 1.1.1.- | unknown gene and D030_RS21310 | -
Dihydroxyacetone phosphotransferase | glycerone + Phosphoenolpyruvate => Dihydroxyacetone phosphate + Pyruvate | cytosol | 2.7.1.121 | D030_RS16350 or D030_RS16350 or D030_RS16350 or D030_RS16355 or D030_RS16350 or D030_RS16360 | -
Methylglyoxal Synthase | Dihydroxyacetone phosphate => methylglyoxal + phosphate | cytosol | 4.2.3.3 | WP_005466991.1 or D030_RS02650 or WP_005454351.1 or D030_RS02765 or D030_RS17775 | -
Lactoylglutathione Lyase | Reduced glutathione + methylglyoxal => (R)-S-lactoylglutathionate(1-) | cytosol | 4.4.1.5 | WP_005464118.1 or D030_RS03160 or D030_RS14410 or D030_RS08180 or WP_005460849.1 or WP_005460412.1 or D030_RS08390 or WP_005481322.1 or WP_005391929.1 or D030_RS14430 or WP_005460098.1 or WP_005480812.1 | -
Hydroxyacylglutathione Hydrolase | H2O + (R)-S-lactoylglutathionate(1-) => Reduced glutathione + H+ + D-lactate | cytosol | 3.1.2.6 | D030_RS19625 or WP_005456739.1 | -
D-Lactate dehydrogenase irreversible | 2 Ferricytochrome c + D-lactate => 2 Ferrocytochrome C + 2 H+ + Pyruvate | cytosol | 1.1.2.4, 1.1.2.5 | WP_005460986.1 or D030_RS00020 or D030_RS23050 | -
2-aceto-2-hydroxybutanoate synthase | 2-Oxobutanoate + H+ + Pyruvate => (S)-2-Aceto-2-hydroxybutanoate + CO2 | cytosol | 2.2.1.6 | WP_005378958.1 | -
D-Lactate Dehydrogenase | D-lactate + NAD+ <=> H+ + NADH + Pyruvate | cytosol | 1.1.1.28 | (WP_005460986.1 or D030_RS00020 or D030_RS23050) or (D030_RS00020 or D030_RS23050 or WP_005460986.1) | -
pyruvate formate lyase | CoA + Pyruvate => Acetyl-CoA + Formate | cytosol | 2.3.1.54 | (D030_RS12955 or D030_RS15790 or D030_RS04825) or (D030_RS04815 or D030_RS12965) | -
D-lactate dehydrogenase | D-lactate + Ubiquinone-8 => Pyruvate + Ubiquinol-8 | cytosol | 1.1.2.4 | WP_005460986.1 or D030_RS00020 or D030_RS23050 | -
L-Lactate dehydrogenase, irreversible | 2 Ferricytochrome c + L-lactate => 2 Ferrocytochrome C + 2 H+ + Pyruvate | cytosol | - | D030_RS00035 | -
L-Lactate dehydrogenase (ubiquinone) | L-lactate + Ubiquinone-8 => Pyruvate + Ubiquinol-8 | cytosol | 1.1.2.3 | D030_RS00035 | -
L-Lactate dehydrogenase (menaquinone) | L-lactate + Menaquinone 8 => Menaquinol 8 + Pyruvate | cytosol | 1.1.2.3 | D030_RS00035 | -
Malic Enzyme (NADP) | L-malate + NADP+ => CO2 + NADPH + Pyruvate | cytosol | 1.1.1.40 | D030_RS11640 | -
phosphoenolpyruvate carboxylase | CO2 + H2O + Phosphoenolpyruvate => H+ + Oxaloacetate + phosphate | cytosol | 4.1.1.31 | D030_RS11605 or WP_005465143.1 | -